One subsystem of 2015_08_10_model (marichards/methanococcus), a genome-scale metabolic model of an organism or community that the file does not name: 5 reactions.

1. coenzyme F430 precursor synthase 1 (aminase)
   2 H2O + 2 ATP + 2 L-Glutamine + Precorrin_2 + Ni2 <=> 4 H + 2 Phosphate + 2 ADP + 2 L-Glutamate + Pyrrochorphinate  (cytosol)

2. coenzyme F430 precursor synthase 2 (reduction)
   2 H + NADH + Pyrrochorphinate <=> NAD + Dihydrocorphinate  (cytosol)

3. coenzyme F430 precursor synthase 3 (reduction)
   H + NADH + Dihydrocorphinate <=> NAD + Tetrahydrocorphinate  (cytosol)

4. coenzyme F430 precursor synthase 4 (cyclization)
   Tetrahydrocorphinate <=> 15_17-seco-F430-17-acid  (cytosol)

5. coenzyme F430 precursor synthase 5 (cyclization)
   H + 15_17-seco-F430-17-acid <=> H2O + Factor_430  (cytosol)

Subsystem: Coenzyme F430 Biosynthesis